# Alanine, aspartate and glutamate metabolism - Campylobacter fetus subsp. venerealis cfvi03/293
KEGG pathway cfv00250
Organism: Campylobacter fetus subsp. venerealis cfvi03/293 (Prokaryotes > Bacteria > Campylobacterota > Campylobacter)
Derived from the reference map by orthology, which does not show that the pathway is active here.
Class: Metabolism > Amino acid metabolism

Reactions
  Succinate semialdehyde => Succinate. Succinate semialdehyde + NAD+ + H2O <=> Succinate + NADH + H+ (R00713, EC 1.2.1.16). Catalysed by succinate-semialdehyde dehydrogenase / glutarate-semialdehyde dehydrogenase: gabD (CFVI03293_0837).
  Succinate semialdehyde => Succinate. Succinate semialdehyde + NADP+ + H2O <=> Succinate + NADPH + H+ (R00714, EC 1.2.1.16, 1.2.1.79). Catalysed by succinate-semialdehyde dehydrogenase / glutarate-semialdehyde dehydrogenase: gabD.
  L-Glutamate <=> Ammonia + 2-Oxoglutarate. L-Glutamate + NADP+ + H2O <=> 2-Oxoglutarate + Ammonia + NADPH + H+ (R00248, EC 1.4.1.13, 1.4.1.4). Catalysed by glutamate dehydrogenase (NADP+): gdhA (CFVI03293_1588); glutamate synthase (NADPH) large chain: gltB (CFVI03293_1521); glutamate synthase (NADPH) small chain: gltD (CFVI03293_1520).
  L-Glutamine + 2-Oxoglutarate => L-Glutamate. 2 L-Glutamate + NADP+ <=> L-Glutamine + 2-Oxoglutarate + NADPH + H+ (R00114, EC 1.4.1.13). Catalysed by glutamate synthase (NADPH) large chain: gltB; glutamate synthase (NADPH) small chain: gltD.
  L-Glutamate => L-Glutamine. ATP + L-Glutamate + Ammonia <=> ADP + Orthophosphate + L-Glutamine (R00253, EC 6.3.1.2). Catalysed by glutamine synthetase: glnA (CFVI03293_1010).
  L-Glutamine => Ammonia + L-Glutamate. L-Glutamine + H2O <=> L-Glutamate + Ammonia (R00256, EC 3.5.1.2, 6.3.5.5). Catalysed by carbamoyl-phosphate synthase large subunit: carB (CFVI03293_0318); carbamoyl-phosphate synthase small subunit: carA (CFVI03293_0372); phosphoribosylformylglycinamidine synthase subunit PurQ / glutaminase: purQ (CFVI03293_0807).
  L-Glutamine => Carbamoyl phosphate. 2 ATP + L-Glutamine + HCO3- + H2O <=> 2 ADP + Orthophosphate + L-Glutamate + Carbamoyl phosphate (R00575, EC 6.3.5.5). Catalysed by carbamoyl-phosphate synthase large subunit: carB; carbamoyl-phosphate synthase small subunit: carA.
  L-Glutamine => D-Glucosamine 6-phosphate. L-Glutamine + D-Fructose 6-phosphate <=> L-Glutamate + D-Glucosamine 6-phosphate (R00768, EC 2.6.1.16). Catalysed by glutamine---fructose-6-phosphate transaminase (isomerizing): glmS (CFVI03293_0583).
  L-Glutamine => 5-Phosphoribosylamine. 5-Phosphoribosylamine + Diphosphate + L-Glutamate <=> L-Glutamine + 5-Phospho-alpha-D-ribose 1-diphosphate + H2O (R01072, EC 2.4.2.14). Catalysed by amidophosphoribosyltransferase: purF (CFVI03293_0298).
  (S)-1-Pyrroline-5-carboxylate <=> L-Glutamate. (S)-1-Pyrroline-5-carboxylate + NAD+ + 2 H2O <=> L-Glutamate + NADH + H+ (R00707, EC 1.2.1.88). Catalysed by RHH-type transcriptional regulator, proline utilization regulon repressor / proline dehydrogenase / delta 1-pyrroline-5-carboxylate dehydrogenase: putA (CFVI03293_1293).
  (S)-1-Pyrroline-5-carboxylate <=> L-Glutamate. (S)-1-Pyrroline-5-carboxylate + NADP+ + 2 H2O <=> L-Glutamate + NADPH + H+ (R00708, EC 1.2.1.88). Catalysed by RHH-type transcriptional regulator, proline utilization regulon repressor / proline dehydrogenase / delta 1-pyrroline-5-carboxylate dehydrogenase: putA.
  L-Aspartate <=> Oxaloacetate. L-Aspartate + 2-Oxoglutarate <=> Oxaloacetate + L-Glutamate (R00355, EC 2.6.1.1). Catalysed by aspartate aminotransferase: aspB (CFVI03293_0855).
  L-Asparagine => L-Aspartate. L-Asparagine + H2O <=> L-Aspartate + Ammonia (R00485, EC 3.5.1.1). Catalysed by L-asparaginase: ansB (CFVI03293_0982).
  L-Aspartate <=> D-Aspartate (R00491, EC 5.1.1.13). Catalysed by aspartate racemase: CFVI03293_1451.
  L-Aspartate <=> L-Asparagine. ATP + L-Aspartate + L-Glutamine + H2O <=> AMP + Diphosphate + L-Asparagine + L-Glutamate (R00578, EC 6.3.5.4). Catalysed by asparagine synthase (glutamine-hydrolysing): CFVI03293_1635, CFVI03293_1641.
  L-Aspartate => N6-(1,2-Dicarboxyethyl)-AMP. GTP + IMP + L-Aspartate <=> GDP + Orthophosphate + N6-(1,2-Dicarboxyethyl)-AMP (R01135, EC 6.3.4.4). Catalysed by adenylosuccinate synthase: purA (CFVI03293_0368).
  N6-(1,2-Dicarboxyethyl)-AMP => Fumarate. N6-(1,2-Dicarboxyethyl)-AMP <=> Fumarate + AMP (R01083, EC 4.3.2.2). Catalysed by adenylosuccinate lyase: purB (CFVI03293_1872).
  L-Aspartate => N-Carbamoyl-L-aspartate. Carbamoyl phosphate + L-Aspartate <=> Orthophosphate + N-Carbamoyl-L-aspartate (R01397, EC 2.1.3.2). Catalysed by aspartate carbamoyltransferase catalytic subunit: pyrB (CFVI03293_1512).
  L-Aspartate => N-(L-Arginino)succinate. ATP + L-Citrulline + L-Aspartate <=> AMP + Diphosphate + N-(L-Arginino)succinate (R01954, EC 6.3.4.5). Catalysed by argininosuccinate synthase: argG (CFVI03293_0907).
  N-(L-Arginino)succinate => Fumarate. N-(L-Arginino)succinate <=> Fumarate + L-Arginine (R01086, EC 4.3.2.1). Catalysed by argininosuccinate lyase: argH (CFVI03293_1345).

Compounds on the reference map, across all species
Ammonia; Pyruvate; L-Glutamate; 2-Oxoglutarate; Oxaloacetate; L-Alanine; Succinate; L-Aspartate; L-Glutamine; Fumarate; L-Asparagine; Citrate; Carbamoyl phosphate; Succinate semialdehyde; 4-Aminobutanoate; D-Glucosamine 6-phosphate; D-Aspartate; N-Carbamoyl-L-aspartate; 2-Oxoglutaramate; N-Acetyl-L-aspartate; 2-Oxosuccinamate; 5-Phosphoribosylamine; N-(L-Arginino)succinate; N6-(1,2-Dicarboxyethyl)-AMP; (S)-1-Pyrroline-5-carboxylate; N-Acetylaspartylglutamate; beta-Citryl-L-glutamate; N-Acetylaspartylglutamylglutamate

Related pathways
  Glycolysis / Gluconeogenesis; Citrate cycle (TCA cycle); Arginine biosynthesis; Purine metabolism; Pyrimidine metabolism; Glycine, serine and threonine metabolism; Monobactam biosynthesis; Lysine biosynthesis; Arginine and proline metabolism; Histidine metabolism; beta-Alanine metabolism; Cyanoamino acid metabolism; D-Amino acid metabolism; Glutathione metabolism; Amino sugar and nucleotide sugar metabolism; Pyruvate metabolism; Glyoxylate and dicarboxylate metabolism; Butanoate metabolism; C5-Branched dibasic acid metabolism; Nicotinate and nicotinamide metabolism; Pantothenate and CoA biosynthesis; Porphyrin metabolism; Nitrogen metabolism
